Reactions with no subsystem in Blautia massiliensis (ex Durand et al. 2017) (part 1 of 2)
Subsystem of 1737424.0 (lanl/friendlyNets), a genome-scale metabolic model of Blautia massiliensis (ex Durand et al. 2017). It holds 236 reactions and 210 genes.

- NAD + (S,S)-2,3-Butanediol <=> NADH + (S)-Acetoin + H+ in the cytosol. (S,S)-Butane-2,3-diol:NAD+ oxidoreductase, encoded by UEA28574.1.
- => DNA replication in the cytosol. DNA replication, encoded by (UEA27774.1 and UEA28662.1 and (UEA28375.1 or UEA29662.1 or UEA28778.1) and UEA28756.1 and (UEA28241.1 or UEA27557.1 or UEA29285.1) and UEA30449.1 and UEA28694.1 and UEA30563.1 and UEA28258.1 and UEA29365.1 and UEA28695.1 and UEA30450.1 and (UEA28952.1 or UEA28663.1) and UEA30023.1 and UEA28689.1 and UEA29302.1) or UEA29785.1 or UEA27780.1.
- 0.00719528 Mn2+ + 0.0251172 Phosphatidylglycerol dioctadecanoyl + 0.00309563 Stearoyllipoteichoic acid (n=24), linked, unsubstituted + 0.00309563 Stearoyllipoteichoic acid (n=24), linked, glucose substituted + 0.00719528 Heme + 0.0251172 Stearoylcardiolipin (B. subtilis) + 0.00309563 Stearoyllipoteichoic acid (n=24), linked, N-acetyl-D-glucosamine + 0.00719528 GSH + 0.00309563 Stearoyllipoteichoic acid (n=24), linked, D-alanine substituted + 0.00719528 Cl- + 0.0116907 dGTP + 0.00719528 S-Adenosyl-L-methionine + 0.409331 Glycine + 0.176189 L-Phenylalanine + RNA transcription + Protein biosynthesis + 0.00719528 Siroheme + 0.161028 L-Proline + 0.00719528 Calomide + 0.00719528 Tetrahydrofolate + 0.00719528 FAD + 0.0544956 L-Tryptophan + 0.0151845 TTP + 0.0424026 GTP + 0.00309563 glycerol teichoic acid (n=45), linked, unsubstituted + 0.11104 L-Tyrosine + 0.186842 L-Threonine + 0.267561 L-Alanine + 0.00719528 Sulfate + 0.0261242 CTP + 0.261005 L-Glutamine + 0.0251172 phosphatidylethanolamine dioctadecanoyl + 41.2914 ATP + 0.00719528 NADP + 0.056954 L-Cysteine + 0.00719528 Fe2+ + 0.00719528 BIOT + 0.193398 L-Arginine + 0.00719528 Putrescine + 0.34746 L-Leucine + 0.00719528 UDP-N-acetylglucosamine + 0.00719528 CoA + 0.00719528 ACP + 0.00719528 Spermidine + 0.148326 L-Aspartate + 0.00719528 TPP + 0.00309563 glycerol teichoic acid (n=45), linked, D-ala substituted + 0.00719528 Mg + 0.00309563 Bactoprenyl diphosphate + 0.00719528 NAD + DNA replication + 0.261005 L-Glutamate + 0.00309563 Peptidoglycan polymer (n subunits) + 0.00309563 tcam + 0.0151845 dATP + 0.00719528 FMN + 0.00719528 Ca2+ + 0.00719528 K+ + 0.216753 L-Serine + 0.00719528 Zn2+ + 0.00719528 Menaquinone 8 + 0.307716 L-Valine + 0.148326 L-Asparagine + 41.257 H+ + 0.0819482 L-Histidine + 0.113498 L-Methionine + 0.0116907 dCTP + 0.00719528 Riboflavin + 0.270429 L-Isoleucine + 0.0282247 UTP + 0.00719528 5-Methyltetrahydrofolate + 0.00719528 fe3 + 0.323695 L-Lysine + 0.00719528 10-Formyltetrahydrofolate + 0.00309563 glycerol teichoic acid (n=45), linked, glucose substituted + 0.00719528 Ubiquinone-8 + 0.00719528 Co2+ + 0.00719528 Cu2+ + 0.00719528 Pyridoxal phosphate + 0.00719528 2-Demethylmenaquinone 8 => 0.00719528 apo-ACP + Biomass + 0.00719528 Cobinamide + 41.2498 Phosphate + 0.00719528 Dimethylbenzimidazole + 41.257 ADP + 0.0123825 Peptidoglycan polymer (n-1 subunits) + 45.354 H2O + 0.184897 PPi in the cytosol. biomass, no gene assigned.
- Prenol-45n teichoic acid-glucose substituted + Peptidoglycan polymer (n-1 subunits) <=> glycerol teichoic acid (n=45), linked, glucose substituted + H+ + Undecaprenylphosphate in the cytosol. Teichoic acid (glucose substituted) export (EC 3.6.3.40), encoded by (UEA30560.1 or UEA29393.1 or UEA27714.1) and UEA29392.1.
- Prenol-45n teichoic acid + Peptidoglycan polymer (n-1 subunits) <=> glycerol teichoic acid (n=45), linked, unsubstituted + H+ + Undecaprenylphosphate in the cytosol. Teichoic acid (unsubstituted) export (EC 3.6.3.40), encoded by (UEA30560.1 or UEA29393.1 or UEA27714.1) and UEA29392.1.
- Prenol-45n teichoic acid-alanine substituted + Peptidoglycan polymer (n-1 subunits) <=> glycerol teichoic acid (n=45), linked, D-ala substituted + H+ + Undecaprenylphosphate in the cytosol. Teichoic acid (D-alanine substituted) export (EC 3.6.3.40), encoded by (UEA30560.1 or UEA29393.1 or UEA27714.1) and UEA29392.1.
- Undecaprenyl-diphospho-N-acetylmuramoyl--N-acetylglucosamine-L-ala-D-glu-meso-2-6-diaminopimeloyl-D-ala-D-ala + Peptidoglycan polymer (n-1 subunits) <=> Bactoprenyl diphosphate + Peptidoglycan polymer (n subunits) in the cytosol. Peptidoglycan subunit synthesis, encoded by UEA28057.1.
- gly-asp-L + H2O <=> Glycine + L-Aspartate in the cytosol. aminopeptidase (EC 3.4.13.18), encoded by UEA30556.1 or UEA28165.1 or UEA28166.1 or UEA30556.1 or UEA28165.1 or UEA27992.1 or UEA29945.1.
- Gly-Phe + H2O <=> L-Phenylalanine + Glycine in the cytosol. Gly-Phe aminopeptidase (EC 3.4.11.2), encoded by UEA30556.1 or UEA28165.1 or UEA28166.1 or UEA30556.1 or UEA28165.1 or UEA27992.1 or UEA29945.1.
- H2O + L-alanylglycine <=> L-Alanine + Glycine in the cytosol. aminopeptidase (EC 3.4.13.18), encoded by UEA30556.1 or UEA28165.1 or UEA28166.1 or UEA30556.1 or UEA28165.1 or UEA27992.1 or UEA29945.1.
- Gly-Tyr + H2O <=> L-Tyrosine + Glycine in the cytosol. Gly-Try aminopeptidase (EC 3.4.11.2), encoded by UEA30556.1 or UEA28165.1 or UEA28166.1 or UEA30556.1 or UEA28165.1 or UEA27992.1 or UEA29945.1.
- Gly-Gln + H2O <=> Glycine + L-Glutamine in the cytosol. aminopeptidase (EC 3.4.13.18), encoded by UEA30556.1 or UEA28165.1 or UEA28166.1 or UEA30556.1 or UEA28165.1 or UEA27992.1 or UEA29945.1.
- Gly-Cys + H2O <=> Glycine + L-Cysteine in the cytosol. Gly-Cys aminopeptidase (EC 3.4.11.2), encoded by UEA30556.1 or UEA28165.1 or UEA28166.1 or UEA30556.1 or UEA28165.1 or UEA27992.1 or UEA29945.1.
- gly-glu-L + H2O <=> L-Glutamate + Glycine in the cytosol. methionyl aminopeptidase, encoded by UEA30556.1 or UEA28165.1 or UEA28166.1 or UEA30556.1 or UEA28165.1 or UEA27992.1 or UEA29945.1.
- 10-Formyltetrahydrofolate + ATP + L-Glutamate => 10-Formyl-THF-L-glutamate + ADP + Phosphate + H+ in the cytosol. 10-Formyltetrahydrofolate:L-glutamate ligase (ADP-forming) (EC 6.3.2.12, 6.3.2.17), encoded by (UEA28037.1 or UEA29795.1) and (UEA28037.1 or UEA29795.1).
- H2O + ala-L-glu-L <=> L-Glutamate + L-Alanine in the cytosol. methionyl aminopeptidase, encoded by UEA30556.1 or UEA28165.1 or UEA28166.1 or UEA30556.1 or UEA28165.1 or UEA27992.1 or UEA29945.1.
- H2O + ala-L-Thr-L <=> L-Threonine + L-Alanine in the cytosol. methionyl aminopeptidase, encoded by UEA30556.1 or UEA28165.1 or UEA28166.1 or UEA30556.1 or UEA28165.1 or UEA27992.1 or UEA29945.1.
- Ala-Gln + H2O <=> L-Alanine + L-Glutamine in the cytosol. aminopeptidase (EC 3.4.13.18), encoded by UEA30556.1 or UEA28165.1 or UEA28166.1 or UEA30556.1 or UEA28165.1 or UEA27992.1 or UEA29945.1.
- H2O + ala-L-asp-L <=> L-Alanine + L-Aspartate in the cytosol. aminopeptidase (EC 3.4.13.18), encoded by UEA30556.1 or UEA28165.1 or UEA28166.1 or UEA30556.1 or UEA28165.1 or UEA27992.1 or UEA29945.1.
- Ala-His + H2O <=> L-Alanine + L-Histidine in the cytosol. aminopeptidase (EC 3.4.13.18), encoded by UEA30556.1 or UEA28165.1 or UEA28166.1 or UEA30556.1 or UEA28165.1 or UEA27992.1 or UEA29945.1.
- met-L-ala-L + H2O + H+ <=> L-Alanine + L-Methionine in the cytosol. methionyl aminopeptidase, encoded by UEA30556.1 or UEA28165.1 or UEA28166.1 or UEA30556.1 or UEA28165.1 or UEA27992.1 or UEA29945.1.
- H2O + Gly-Met <=> Glycine + L-Methionine in the cytosol. aminopeptidase (EC 3.4.13.18), encoded by UEA30556.1 or UEA28165.1 or UEA28166.1 or UEA30556.1 or UEA28165.1 or UEA27992.1 or UEA29945.1.
- Gly-Leu + H2O <=> Glycine + L-Leucine in the cytosol. Gly-Leu aminopeptidase (EC 3.4.11.2), encoded by UEA30556.1 or UEA28165.1 or UEA28166.1 or UEA30556.1 or UEA28165.1 or UEA27992.1 or UEA29945.1.
- H2O + gly-asn-L <=> Glycine + L-Asparagine in the cytosol. methionyl aminopeptidase, encoded by UEA30556.1 or UEA28165.1 or UEA28166.1 or UEA30556.1 or UEA28165.1 or UEA27992.1 or UEA29945.1.
- GTP + Sulfate + H2O + ATP => GDP + APS + Phosphate + PPi + H+ in the cytosol. Sulfate adenyltransferase, encoded by UEA28731.1 and UEA28730.1.
- 1-Acyl-sn-glycero-3-phosphoethanolamine hexadec-9-enoyl + H2O <=> Glycerophosphoethanolamine + hexadecenoate + H+ in the cytosol. Lysophospholipase L1 (2-acylglycerophosphoethanolamine, n-C16:1) (periplasm) (EC 3.1.1.5), encoded by UEA30029.1 or UEA27790.1 or UEA29173.1.
- 2-Acyl-sn-glycero-3-phosphoethanolamine dodecanoyl + H2O <=> H+ + Glycerophosphoethanolamine + ddca in the cytosol. Lysophospholipase L2 (2-acylglycerophosphoethanolamine, n-C12:0) (EC 3.1.1.5), encoded by UEA30029.1 or UEA27790.1 or UEA29173.1.
- L-2-Lysophosphatidylethanolamine + H2O <=> H+ + Glycerophosphoethanolamine + octadecenoate in the cytosol. Lysophospholipase L1 (2-acylglycerophosphoethanolamine, n-C18:1) (periplasm) (EC 3.1.1.5), encoded by UEA30029.1 or UEA27790.1 or UEA29173.1.
- 2-Acyl-sn-glycero-3-phosphoethanolamine (n-C16:0) + H2O <=> Palmitate + H+ + Glycerophosphoethanolamine in the cytosol. Lysophospholipase L2 (2-acylglycerophosphoethanolamine, n-C16:0) (EC 3.1.1.5), encoded by UEA30029.1 or UEA27790.1 or UEA29173.1.
- 1-hexadecanoyl-sn-glycerol 3-phosphate + H2O <=> 2 H+ + Glycerol-3-phosphate + Palmitate in the cytosol. Lysophospholipase L1 (2-acylglycerophosphotidate, n-C16:0) (periplasm) (EC 3.1.1.5), encoded by UEA30029.1 or UEA27790.1 or UEA29173.1.
- Glycerol-3-phosphate + CDP-1,2-diisopentadecanoylglycerol <=> Diisopentadecanoylphosphatidylglycerophosphate + CMP in the cytosol. isopentadecanoyl-CDPdiacylglycerol:sn-glycerol-3-phosphate 3-phosphatidyltransferase (EC 2.7.8.5), encoded by UEA30065.1.
- 2-dodecanoyl-sn-glycerol 3-phosphate + H2O <=> ddca + 2 H+ + Glycerol-3-phosphate in the cytosol. Lysophospholipase L2 (2-acylglycerophosphotidate, n-C12:0) (EC 3.1.1.5), encoded by UEA30029.1 or UEA27790.1 or UEA29173.1.
- 1-dodecanoyl-sn-glycerol 3-phosphate + H2O <=> H+ + Glycerol-3-phosphate + ddca in the cytosol. Lysophospholipase L1 (2-acylglycerophosphotidate, n-C12:0) (periplasm) (EC 3.1.1.5), encoded by UEA30029.1 or UEA27790.1 or UEA29173.1.
- 2-octadec-11-enoyl-sn-glycerol 3-phosphate + H2O <=> octadecenoate + 2 H+ + Glycerol-3-phosphate in the cytosol. Lysophospholipase L2 (2-acylglycerophosphotidate, n-C18:1) (EC 3.1.1.5), encoded by UEA30029.1 or UEA27790.1 or UEA29173.1.
- 1-octadec-11-enoyl-sn-glycerol 3-phosphate + H2O <=> 2 H+ + Glycerol-3-phosphate + octadecenoate in the cytosol. Lysophospholipase L1 (2-acylglycerophosphotidate, n-C18:1) (periplasm) (EC 3.1.1.5), encoded by UEA30029.1 or UEA27790.1 or UEA29173.1.
- Glycerol-3-phosphate + CDP-1,2-dianteisopentadecanoylglycerol <=> Dianteisopentadecanoylphosphatidylglycerophosphate + CMP in the cytosol. anteisopentadecanoyl-CDPdiacylglycerol:sn-glycerol-3-phosphate 3-phosphatidyltransferase (EC 2.7.8.5), encoded by UEA30065.1.
- CDP-1,2-dihexadecanoylglycerol + Glycerol-3-phosphate <=> Phosphatidylglycerophosphate dihexadecanoyl + CMP in the cytosol. Phosphatidylglycerol synthase (n-C16:0) (EC 2.7.8.5), encoded by UEA30065.1.
- CDP-1,2-dioctadec-11-enoylglycerol + Glycerol-3-phosphate <=> Phosphatidylglycerophosphate dioctadec-11-enoyl + CMP in the cytosol. Phosphatidylglycerol synthase (n-C18:1) (EC 2.7.8.5), encoded by UEA30065.1.
- 2-octadecanoyl-sn-glycerol 3-phosphate + H2O <=> ocdca + 2 H+ + Glycerol-3-phosphate in the cytosol. Lysophospholipase L2 (2-acylglycerophosphotidate, n-C18:0) (EC 3.1.1.5), encoded by UEA30029.1 or UEA27790.1 or UEA29173.1.
- 1-octadecanoyl-sn-glycerol 3-phosphate + H2O <=> H+ + Glycerol-3-phosphate + ocdca in the cytosol. Lysophospholipase L1 (2-acylglycerophosphotidate, n-C18:0) (periplasm) (EC 3.1.1.5), encoded by UEA30029.1 or UEA27790.1 or UEA29173.1.
- Glycerol-3-phosphate + CDP-1,2-diisohexadecanoylglycerol <=> Diisohexadecanoylphosphatidylglycerophosphate + CMP in the cytosol. isohexadecanoyl-CDPdiacylglycerol:sn-glycerol-3-phosphate 3-phosphatidyltransferase (EC 2.7.8.5), encoded by UEA30065.1.
- 2-hexadec-9-enoyl-sn-glycerol 3-phosphate + H2O <=> 2 H+ + Glycerol-3-phosphate + hexadecenoate in the cytosol. Lysophospholipase L2 (2-acylglycerophosphotidate, n-C16:1) (EC 3.1.1.5), encoded by UEA30029.1 or UEA27790.1 or UEA29173.1.
- Glycerol-3-phosphate + Dodecanoyl-ACP => ACP + 1-dodecanoyl-sn-glycerol 3-phosphate in the cytosol. glycerol-3-phosphate acyltransferase (C12:0) (EC 2.3.1.15), encoded by UEA30021.1 or UEA27681.1.
- ATP + ACP + hexadecenoate => Hexadecenoyl-ACP + PPi + AMP + 2 H+ in the cytosol. acyl-[acyl-carrier-protein] synthetase  (n-C16:1) (EC 6.2.1.20), encoded by UEA30021.1 or UEA27681.1.
- ATP + ddca + ACP => PPi + AMP + H+ + Dodecanoyl-ACP in the cytosol. laurate-[acyl-carrier-protein] ligase (EC 6.2.1.20), encoded by UEA30021.1 or UEA27681.1.
- ATP + ACP + tetradecenoate => PPi + AMP + 2 H+ + Tetradecenoyl-ACP in the cytosol. acyl-[acyl-carrier-protein] synthetase  (n-C14:1) (EC 6.2.1.20), encoded by UEA30021.1 or UEA27681.1.
- Tetradecenoyl-ACP + 2 H+ + Glycerol-3-phosphate => ACP + 1-tetradec-7-enoyl-sn-glycerol 3-phosphate in the cytosol. glycerol-3-phosphate acyltransferase (C14:1) (EC 2.3.1.15), encoded by UEA30021.1 or UEA27681.1.
- 1-tetradec-7-enoyl-sn-glycerol 3-phosphate + H2O => tetradecenoate + 2 H+ + Glycerol-3-phosphate in the cytosol. Lysophospholipase L1 (2-acylglycerophosphotidate, n-C14:1) (periplasm) (EC 3.1.1.5), encoded by UEA30029.1 or UEA27790.1 or UEA29173.1.
- Glycerol-3-phosphate + CDP-1,2-dioctadecanoylglycerol <=> Phosphatidylglycerophosphate dioctadecanoyl + CMP in the cytosol. Phosphatidylglycerol synthase (n-C18:0) (EC 2.7.8.5), encoded by UEA30065.1.
- H2O + Phosphatidylglycerophosphate dioctadecanoyl => Phosphate + H+ + Phosphatidylglycerol dioctadecanoyl in the cytosol. phosphatidylglycerol phosphate phosphatase (n-C18:0) (EC 3.1.3.27), no gene assigned.
- 2 Phosphatidylglycerol dioctadecanoyl => Glycerol + Stearoylcardiolipin (B. subtilis) in the cytosol. stearoyl-cardiolipin synthase, no gene assigned.
- 2-hexadecanoyl-sn-glycerol 3-phosphate + H2O <=> 2 H+ + Glycerol-3-phosphate + Palmitate in the cytosol. Lysophospholipase L2 (2-acylglycerophosphotidate, n-C16:0) (EC 3.1.1.5), encoded by UEA30029.1 or UEA27790.1 or UEA29173.1.
- Glycerol-3-phosphate + CDP-1,2-ditetradec-7-enoylglycerol <=> Phosphatidylglycerophosphate ditetradec-7-enoyl + CMP in the cytosol. Phosphatidylglycerol synthase (n-C14:1) (EC 2.7.8.5), encoded by UEA30065.1.
- 2-tetradecanoyl-sn-glycerol 3-phosphate + H2O <=> 2 H+ + Glycerol-3-phosphate + Myristic acid in the cytosol. Lysophospholipase L2 (2-acylglycerophosphotidate, n-C14:0) (EC 3.1.1.5), encoded by UEA30029.1 or UEA27790.1 or UEA29173.1.
- Glycerophosphoserine + H2O <=> L-Serine + H+ + Glycerol-3-phosphate in the cytosol. Glycerophosphodiester phosphodiesterase (Glycerophosphoserine) (EC 3.1.4.46), encoded by UEA29360.1.
- CDP-1,2-diisohexadecanoylglycerol + L-Serine => Diisohexadecanoylphosphatidylserine + CMP + 2 H+ in the cytosol. isohexadecanoyl-CDPdiacylglycerol-serine O-phosphatidyltransferase (EC 2.7.8.8), encoded by UEA27955.1.
- 2 H+ + Diisohexadecanoylphosphatidylserine => Diisohexadecanoylphosphatidylethanolamine + CO2 in the cytosol. isohexadecanoyl-phosphatidylserine decarboxylase (EC 4.1.1.65), encoded by UEA27954.1.
- CDP-1,2-diisotetradecanoylglycerol + L-Serine => Diisotetradecanoylphosphatidylserine + CMP + 2 H+ in the cytosol. isotetradecanoyl-CDPdiacylglycerol-serine O-phosphatidyltransferase (EC 2.7.8.8), encoded by UEA27955.1.
- 2 H+ + Diisotetradecanoylphosphatidylserine => Diisotetradecanoylphosphatidylethanolamine + CO2 in the cytosol. isotetradecanoyl-phosphatidylserine decarboxylase (EC 4.1.1.65), encoded by UEA27954.1.
- CDP-1,2-ditetradecanoylglycerol + L-Serine => phosphatidylserine ditetradecanoyl + CMP + 2 H+ in the cytosol. Phosphatidylserine syntase (n-C14:0) (EC 2.7.8.8), encoded by UEA27955.1.
- 2 H+ + phosphatidylserine ditetradecanoyl => phosphatidylethanolamine ditetradecanoyl + CO2 in the cytosol. Phosphatidylserine decarboxylase (n-C14:0) (EC 4.1.1.65), encoded by UEA27954.1.
- CDP-1,2-dihexadec-9-enoylglycerol + L-Serine => phosphatidylserine dihexadec-9-enoyl + CMP + 2 H+ in the cytosol. Phosphatidylserine syntase (n-C16:1) (EC 2.7.8.8), encoded by UEA27955.1.
- 2 H+ + phosphatidylserine dihexadec-9-enoyl => phosphatidylethanolamine dihexadec-9enoyl + CO2 in the cytosol. Phosphatidylserine decarboxylase (n-C16:1) (EC 4.1.1.65), encoded by UEA27954.1.
- CDP-1,2-dianteisopentadecanoylglycerol + L-Serine => Dianteisopentadecanoylphosphatidylserine + CMP + 2 H+ in the cytosol. anteisopentadecanoyl-CDPdiacylglycerol-serine O-phosphatidyltransferase (EC 2.7.8.8), encoded by UEA27955.1.
- 2 H+ + Dianteisopentadecanoylphosphatidylserine => Dianteisopentadecanoylphosphatidylethanolamine + CO2 in the cytosol. anteisopentadecanoyl-phosphatidylserine decarboxylase (EC 4.1.1.65), encoded by UEA27954.1.
- CDP-1,2-dianteisoheptadecanoylglycerol + L-Serine => Dianteisoheptadecanoylphosphatidylserine + CMP + 2 H+ in the cytosol. anteisoheptadecanoyl-CDPdiacylglycerol-serine O-phosphatidyltransferase (EC 2.7.8.8), encoded by UEA27955.1.
- 2 H+ + Dianteisoheptadecanoylphosphatidylserine => Dianteisoheptadecanoylphosphatidylethanolamine + CO2 in the cytosol. anteisoheptadecanoyl-phosphatidylserine decarboxylase (EC 4.1.1.65), encoded by UEA27954.1.
- L-Serine + CDP-1,2-dioctadecanoylglycerol => CMP + 2 H+ + phosphatidylserine dioctadecanoyl in the cytosol. Phosphatidylserine syntase (n-C18:0) (EC 2.7.8.8), encoded by UEA27955.1.
- phosphatidylserine dioctadecanoyl + 2 H+ => phosphatidylethanolamine dioctadecanoyl + CO2 in the cytosol. Phosphatidylserine decarboxylase (n-C18:0) (EC 4.1.1.65), encoded by UEA27954.1.
- L-Serine + CDP-1,2-didodecanoylglycerol => CMP + 2 H+ + phosphatidylserine didodecanoyl in the cytosol. Phosphatidylserine syntase (n-C12:0) (EC 2.7.8.8), encoded by UEA27955.1.
- phosphatidylserine didodecanoyl + 2 H+ => phosphatidylethanolamine didodecanoyl + CO2 in the cytosol. Phosphatidylserine decarboxylase (n-C12:0) (EC 4.1.1.65), encoded by UEA27954.1.
- L-Serine + CDP-1,2-diisopentadecanoylglycerol => CMP + 2 H+ + Diisopentadecanoylphosphatidylserine in the cytosol. isopentadecanoyl-CDPdiacylglycerol-serine O-phosphatidyltransferase (EC 2.7.8.8), encoded by UEA27955.1.
- Diisopentadecanoylphosphatidylserine + 2 H+ => Diisopentadecanoylphosphatidylethanolamine + CO2 in the cytosol. isopentadecanoyl-phosphatidylserine decarboxylase (EC 4.1.1.65), encoded by UEA27954.1.
- CDP-1,2-diisoheptadecanoylglycerol + L-Serine => Diisoheptadecanoylphosphatidylserine + CMP + 2 H+ in the cytosol. isoheptadecanoyl-CDPdiacylglycerol-serine O-phosphatidyltransferase (EC 2.7.8.8), encoded by UEA27955.1.
- 2 H+ + Diisoheptadecanoylphosphatidylserine => Diisoheptadecanoylphosphatidylethanolamine + CO2 in the cytosol. isoheptadecanoyl-phosphatidylserine decarboxylase (EC 4.1.1.65), encoded by UEA27954.1.
- L-Serine + CDP-1,2-dioctadec-11-enoylglycerol => phosphatidylserine dioctadec-11-enoyl + CMP + 2 H+ in the cytosol. Phosphatidylserine syntase (n-C18:1) (EC 2.7.8.8), encoded by UEA27955.1.
- 2 H+ + phosphatidylserine dioctadec-11-enoyl => phosphatidylethanolamine dioctadec-11-enoyl + CO2 in the cytosol. Phosphatidylserine decarboxylase (n-C18:1) (EC 4.1.1.65), encoded by UEA27954.1.
- L-Serine + CDP-1,2-ditetradec-7-enoylglycerol => CMP + 2 H+ + phosphatidylserine ditetradec-7-enoyl in the cytosol. Phosphatidylserine syntase (n-C14:1) (EC 2.7.8.8), encoded by UEA27955.1.
- phosphatidylserine ditetradec-7-enoyl + 2 H+ => phosphatidylethanolamine ditetradec-7-enoyl + CO2 in the cytosol. Phosphatidylserine decarboxylase (n-C14:1) (EC 4.1.1.65), encoded by UEA27954.1.
- L-Serine + CDP-1,2-dihexadecanoylglycerol => CMP + 2 H+ + phosphatidylserine dihexadecanoyl in the cytosol. Phosphatidylserine syntase (n-C16:0) (EC 2.7.8.8), encoded by UEA27955.1.
- phosphatidylserine dihexadecanoyl + 2 H+ => phosphatidylethanolamine dihexadecanoyl + CO2 in the cytosol. Phosphatidylserine decarboxylase (n-C16:0) (EC 4.1.1.65), encoded by UEA27954.1.
- Glycerol-3-phosphate + CDP-1,2-dianteisoheptadecanoylglycerol <=> Dianteisoheptadecanoylphosphatidylglycerophosphate + CMP in the cytosol. anteisoheptadecanoyl-CDPdiacylglycerol:sn-glycerol-3-phosphate 3-phosphatidyltransferase (EC 2.7.8.5), encoded by UEA30065.1.
- Glycerol-3-phosphate + CDP-1,2-ditetradecanoylglycerol <=> Phosphatidylglycerophosphate ditetradecanoyl + CMP in the cytosol. Phosphatidylglycerol synthase (n-C14:0) (EC 2.7.8.5), encoded by UEA30065.1.
- Glycerol-3-phosphate + CDP-1,2-diisoheptadecanoylglycerol <=> Diisoheptadecanoylphosphatidylglycerophosphate + CMP in the cytosol. isoheptadecanoyl-CDPdiacylglycerol:sn-glycerol-3-phosphate 3-phosphatidyltransferase (EC 2.7.8.5), encoded by UEA30065.1.
- Palmitoyl-ACP + 2 H+ + Glycerol-3-phosphate => ACP + 1-hexadecanoyl-sn-glycerol 3-phosphate in the cytosol. glycerol-3-phosphate acyltransferase (C16:0) (EC 2.3.1.15), encoded by UEA30021.1 or UEA27681.1.
- 1-hexadec-9-enoyl-sn-glycerol 3-phosphate + H2O <=> 2 H+ + Glycerol-3-phosphate + hexadecenoate in the cytosol. Lysophospholipase L1 (2-acylglycerophosphotidate, n-C16:1) (periplasm) (EC 3.1.1.5), encoded by UEA30029.1 or UEA27790.1 or UEA29173.1.
- Glycerol-3-phosphate + CDP-1,2-diisotetradecanoylglycerol <=> Diisotetradecanoylphosphatidylglycerophosphate + CMP in the cytosol. isotetradecanoyl-CDPdiacylglycerol:sn-glycerol-3-phosphate 3-phosphatidyltransferase (EC 2.7.8.5), encoded by UEA30065.1.
- H2O + 1-tetradecanoyl-sn-glycerol 3-phosphate <=> H+ + Glycerol-3-phosphate + Myristic acid in the cytosol. Lysophospholipase L1 (2-acylglycerophosphotidate, n-C14:0) (periplasm) (EC 3.1.1.5), encoded by UEA30029.1 or UEA27790.1 or UEA29173.1.
- Glycerol-3-phosphate + CDP-1,2-didodecanoylglycerol <=> Phosphatidylglycerophosphate didodecanoyl + CMP in the cytosol. Phosphatidylglycerol synthase (n-C12:0) (EC 2.7.8.5), encoded by UEA30065.1.
- Glycerol-3-phosphate + CDP-1,2-dihexadec-9-enoylglycerol <=> Phosphatidylglycerophosphate dihexadec-9-enoyl + CMP in the cytosol. Phosphatidylglycerol synthase (n-C16:1) (EC 2.7.8.5), encoded by UEA30065.1.
- 2-Acyl-sn-glycero-3-phosphoethanolamine tetradecanoyl + H2O <=> Myristic acid + H+ + Glycerophosphoethanolamine in the cytosol. Lysophospholipase L2 (2-acylglycerophosphoethanolamine, n-C14:0) (EC 3.1.1.5), encoded by UEA30029.1 or UEA27790.1 or UEA29173.1.
- 2-Acyl-sn-glycero-3-phosphoethanolamine octadec-11-enoyl + H2O <=> H+ + Glycerophosphoethanolamine + octadecenoate in the cytosol. Lysophospholipase L2 (2-acylglycerophosphoethanolamine, n-C18:1) (EC 3.1.1.5), encoded by UEA30029.1 or UEA27790.1 or UEA29173.1.
- 2-Acyl-sn-glycero-3-phosphoethanolamine (n-C18:0) + H2O <=> H+ + Glycerophosphoethanolamine + ocdca in the cytosol. Lysophospholipase L2 (2-acylglycerophosphoethanolamine, n-C18:0) (EC 3.1.1.5), encoded by UEA30029.1 or UEA27790.1 or UEA29173.1.
- 1-Acyl-sn-glycero-3-phosphoethanolamine tetradecanoyl + H2O <=> H+ + Glycerophosphoethanolamine + Myristic acid in the cytosol. Lysophospholipase L1 (2-acylglycerophosphoethanolamine, n-C14:0) (periplasm) (EC 3.1.1.5), encoded by UEA30029.1 or UEA27790.1 or UEA29173.1.
- 1-Acyl-sn-glycero-3-phosphoethanolamine dodecanoyl + H2O <=> H+ + Glycerophosphoethanolamine + ddca in the cytosol. Lysophospholipase L1 (2-acylglycerophosphoethanolamine, n-C12:0) (periplasm) (EC 3.1.1.5), encoded by UEA30029.1 or UEA27790.1 or UEA29173.1.
- 1-Acyl-sn-glycero-3-phosphoethanolamine hexadecanoyl + H2O <=> H+ + Palmitate + Glycerophosphoethanolamine in the cytosol. Lysophospholipase L1 (2-acylglycerophosphoethanolamine, n-C16:0) (periplasm) (EC 3.1.1.5), encoded by UEA30029.1 or UEA27790.1 or UEA29173.1.
- 1-Acyl-sn-glycero-3-phosphoglycerol hexadecanoyl + H2O <=> H+ + Palmitate + Glycerophosphoglycerol in the cytosol. Lysophospholipase L1 (2-acylglycerophosphoglycerol, n-C16:0) (periplasm) (EC 3.1.1.5), encoded by UEA30029.1 or UEA27790.1 or UEA29173.1.
- 2-Acyl-sn-glycero-3-phosphoglycerol hexadecanoyl + H2O <=> H+ + Palmitate + Glycerophosphoglycerol in the cytosol. Lysophospholipase L2 (2-acylglycerophosphoglycerol, n-C16:0) (EC 3.1.1.5), encoded by UEA30029.1 or UEA27790.1 or UEA29173.1.
- Glycerophosphoglycerol + H2O => Glycerol + H+ + Glycerol-3-phosphate in the cytosol. Glycerophosphodiester phosphodiesterase (Glycerophosphoglycerol) (EC 3.1.4.46), encoded by UEA29360.1.
- 1-Acyl-sn-glycero-3-phosphoglycerol hexadec-9-enoyl + H2O <=> H+ + Glycerophosphoglycerol + hexadecenoate in the cytosol. Lysophospholipase L1 (2-acylglycerophosphoglycerol, n-C16:1) (periplasm) (EC 3.1.1.5), encoded by UEA30029.1 or UEA27790.1 or UEA29173.1.
- 2-Acyl-sn-glycero-3-phosphoglycerol dodecanoyl + H2O <=> H+ + ddca + Glycerophosphoglycerol in the cytosol. Lysophospholipase L2 (2-acylglycerophosphoglycerol, n-C12:0) (EC 3.1.1.5), encoded by UEA30029.1 or UEA27790.1 or UEA29173.1.
- 1-Acyl-sn-glycero-3-phosphoglycerol dodecanoyl + H2O <=> H+ + ddca + Glycerophosphoglycerol in the cytosol. Lysophospholipase L1 (2-acylglycerophosphoglycerol, n-C12:0) (periplasm) (EC 3.1.1.5), encoded by UEA30029.1 or UEA27790.1 or UEA29173.1.
- 1-Acyl-sn-glycero-3-phosphoglycerol octadecanoyl + H2O <=> H+ + ocdca + Glycerophosphoglycerol in the cytosol. Lysophospholipase L1 (2-acylglycerophosphoglycerol, n-C18:0) (periplasm) (EC 3.1.1.5), encoded by UEA30029.1 or UEA27790.1 or UEA29173.1.
- 2-Acyl-sn-glycero-3-phosphoglycerol octadecanoyl + H2O <=> H+ + ocdca + Glycerophosphoglycerol in the cytosol. Lysophospholipase L2 (2-acylglycerophosphoglycerol, n-C18:0) (EC 3.1.1.5), encoded by UEA30029.1 or UEA27790.1 or UEA29173.1.
- 1-Acyl-sn-glycero-3-phosphoglycerol tetradec-7-enoyl + H2O <=> H+ + Glycerophosphoglycerol + tetradecenoate in the cytosol. Lysophospholipase L1 (2-acylglycerophosphoglycerol, n-C14:1) (periplasm) (EC 3.1.1.5), encoded by UEA30029.1 or UEA27790.1 or UEA29173.1.
- 2-Acyl-sn-glycero-3-phosphoglycerol tetradecanoyl + H2O <=> H+ + Glycerophosphoglycerol + Myristic acid in the cytosol. Lysophospholipase L2 (2-acylglycerophosphoglycerol, n-C14:0) (EC 3.1.1.5), encoded by UEA30029.1 or UEA27790.1 or UEA29173.1.
- 2-Acyl-sn-glycero-3-phosphoglycerol octadec-11-enoyl + H2O <=> H+ + Glycerophosphoglycerol + octadecenoate in the cytosol. Lysophospholipase L2 (2-acylglycerophosphoglycerol, n-C18:1) (EC 3.1.1.5), encoded by UEA30029.1 or UEA27790.1 or UEA29173.1.
- 1-Acyl-sn-glycero-3-phosphoglycerol tetradecanoyl + H2O <=> H+ + Glycerophosphoglycerol + Myristic acid in the cytosol. Lysophospholipase L1 (2-acylglycerophosphoglycerol, n-C14:0) (periplasm) (EC 3.1.1.5), encoded by UEA30029.1 or UEA27790.1 or UEA29173.1.
- 1-Acyl-sn-glycero-3-phosphoglycerol octadec-11-enoyl + H2O <=> H+ + Glycerophosphoglycerol + octadecenoate in the cytosol. Lysophospholipase L1 (2-acylglycerophosphoglycerol, n-C18:1) (periplasm) (EC 3.1.1.5), encoded by UEA30029.1 or UEA27790.1 or UEA29173.1.